A KEGG organism pathway
Organism: Salmonella enterica subsp. enterica serovar Typhimurium DT2 (Prokaryotes > Bacteria > Enterobacteria > Salmonella)
Genes are placed on KEGG's reference pathway by orthology. The organism may not use every step.

Interactions and regulation (reference wiring, genes placed by orthology):
  Key: -> activation, -| inhibition, => induced expression, =| repressed expression, --- binding, -+- dissociation, ..> indirect effect, -/- lost interaction, ... state change.
  Sulfate/Thiosulfate is linked to the complex of cysA + cysW + cysU + cysP (relation type not given)
  Orthophosphate is linked to the complex of pstB + pstA + pstC + pstS (relation type not given)
  L-Lysine/L-Arginine/L-Ornithine is linked to the complex of argT + hisQ + hisM + hisP (relation type not given)
  L-Glutamine is linked to the complex of glnQ + glnP + glnH (relation type not given)
  L-Histidine is linked to the complex of hisP + hisQ + hisM + hisJ (relation type not given)
  Lipopolysaccharide is linked to the complex of STMDT2_07061 [wzt] + STMDT2_07051 [wzm] (relation type not given)
  L-Arginine is linked to the complex of artP + artQ + artM + artI + artJ/STMDT2_42021 [artJ] (relation type not given)
  L-Glutamate/L-Aspartate is linked to the complex of gltL + gltJ + gltK + ybeJ (relation type not given)
  Spermidine/Putrescine is linked to the complex of potA + potB + potC + potD (relation type not given)
  Thiamine is linked to the complex of yabJ + yabK + tbpA (relation type not given)
  Molybdate is linked to the complex of modF + modC + modB + modA/STMDT2_30351 [modA] (relation type not given)
  L-Cystine is linked to the complex of STMDT2_18751 [tcyC] + yecS + fliY (relation type not given)
  Lipoprotein is linked to the complex of STMDT2_11531 [lolD] + STMDT2_11521 [lolC_E_F]/STMDT2_11541 [lolC_E_F] (relation type not given)
  Putrescine is linked to the complex of potI + potG + potF + potH (relation type not given)
  2-Aminoethylphosphonate is linked to the complex of phnV + phnT + phnS + phnU (relation type not given)
  Lipopolysaccharide is linked to the complex of STMDT2_32111 [lptB] + STMDT2_43261 [lptG] + STMDT2_43251 [lptF] (relation type not given)
  Heme is linked to ccmA/STMDT2_22241 [ccmA] (relation type not given)
  Maltose/Maltodextrin is linked to the complex of malK + malG + malF + malE (relation type not given)
  Betaine/Choline/L-Proline is linked to the complex of proV + proW + proX (relation type not given)
  Betaine/Choline/L-Proline is linked to the complex of yehX/STMDT2_14181 [opuA] + yehW group (yehW, yehY, STMDT2_14191 [opuBD], STMDT2_14211 [opuBD]) + yehZ/STMDT2_14201 [opuC] (relation type not given)
  Galactose oligosaccharide/Cyclomaltodextrin/Maltodextrin is linked to malK (relation type not given)
  L-Valine/L-Leucine/L-Isoleucine is linked to the complex of livF + livG + livM + livH + livJ/livK (relation type not given)
  Mannitol/D-Sorbitol is linked to malK (relation type not given)
  D-Methionine is linked to the complex of sfbB/abc + sfbC/yaeE + sfbA/yaeC (relation type not given)
  Oligopeptide is linked to the complex of oppF + oppD + oppC + oppB + oppA/mppA (relation type not given)
  Dipeptide/Heme/5-Aminolevulinate is linked to the complex of dppF + dppD + dppC + dppB + dppA (relation type not given)
  alpha,alpha-Trehalose/Maltose is linked to malK (relation type not given)
  Glutathione is linked to the complex of STMDT2_08241 [gsiA] + yliD + yliC + yliB (relation type not given)
  Phospholipid is linked to the complex of STMDT2_32051 [mlaF] + STMDT2_32041 [mlaE] + STMDT2_32021 [mlaC] + STMDT2_32031 [mlaD] + STMDT2_32011 [mlaB] (relation type not given)
  Vitamin B12 is linked to the complex of btuD + btuC + btuF (relation type not given)
  Coelichelin/Fe-enterobactin is linked to the complex of fepB + fepD + fepC + fepG (relation type not given)
  Fe(III)hydroxamate is linked to the complex of fhuD + fhuB + fhuC (relation type not given)
  Zinc cation is linked to the complex of znuC + yebI + yebL (relation type not given)
  Fe2+/Manganese is linked to the complex of sitB + sitD + sitC + sitA (relation type not given)
  Methyl beta-D-galactoside is linked to the complex of mglA + mglC + mglB (relation type not given)
  AI-2/D-Ribose/D-Xylose is linked to the complex of rbsA + rbsC + rbsB (relation type not given)
  Cobalt ion is linked to the complex of cbiQ + cbiM + cbiO + cbiN (relation type not given)
  Nickel is linked to the complex of cbiQ + cbiM + cbiO (relation type not given)
  AI-2 is linked to the complex of STMDT2_39371 [lsrA] + ydeZ + STMDT2_39381 [lsrC] + STMDT2_39401 [lsrB] (relation type not given)
  Biotin is linked to the complex of STMDT2_29691 [ecfT] + STMDT2_29701 [ecfA1] + STMDT2_29711 [ecfA2] (relation type not given)
  sn-Glycerol 3-phosphate is linked to the complex of ugpC + ugpE + ugpA + ugpB (relation type not given)

Genes:
  cysP (STMDT2_24071): thiosulphate-binding protein precursor [K02048]
  sbp (STMDT2_39261): periplasmic sulphate binding protein [K23163]
  cysU (STMDT2_24061): sulphate transport system permease protein CysT [K02046]
  cysW (STMDT2_24051): sulphate transport system permease protein CysW [K02047]
  cysA (STMDT2_24041): sulphate transport ATP-binding protein CysA [K02045; EC 7.3.2.3]
  STMDT2_30351: hypothetical protein [K02020]
  modA (STMDT2_07591): molybdate-binding periplasmic protein precursor [K02020]
  modB (STMDT2_07601): molybdenum transport system permease protein ModB [K02018]
  modC (STMDT2_07611): molybdenum transport ATP-binding protein ModC [K02017; EC 7.3.2.5]
  modF (STMDT2_07561): putative molybdenum transport ATP-binding protein ModF (photorepair protein PhrA) [K05776]
  tbpA (STMDT2_01101): thiamine-binding periplasmic protein precursor [K02064]
  yabK (STMDT2_01091): putative ABC transporter integral membrane protein [K02063]
  yabJ (STMDT2_01081): hypothetical ABC transporter [K02062; EC 7.6.2.15]
  potD (STMDT2_11571): spermidine/putrescine-binding periplasmic protein precursor [K11069]
  potC (STMDT2_11581): spermidine/putrescine transport system permease protein PotC [K11070]
  potB (STMDT2_11601): spermidine/putrescine transport system permease protein PotB [K11071]
  potA (STMDT2_11611): spermidine/putrescine transport ATP-binding protein PotA (ABC superfamily) [K11072; EC 7.6.2.11]
  potF (STMDT2_08531): putrescine-binding periplasmic protein precursor [K11073]
  potI (STMDT2_08561): putrescine transport system permease protein PotI [K11074]
  potH (STMDT2_08551): putrescine transport system permease protein PotH [K11075]
  potG (STMDT2_08541): putrescine transport ATP-binding protein PotG [K11076; EC 7.6.2.16]
  phnS (STMDT2_04251): probable periplasmic binding component of 2-aminoethylphosphonate transporter [K11081]
  phnV (STMDT2_04221): probable membrane component of 2-aminoethylphosphonate transporter [K11082]
  phnU (STMDT2_04231): probable membrane component of 2-aminoethylphosphonate transporter [K11083]
  phnT (STMDT2_04241): probable ATP-binding component of 2-aminoethylphosphonate transporter [K11084]
  proX (STMDT2_27171): glycine betaine-binding periplasmic protein precursor [K02002]
  proW (STMDT2_27161): glycine betaine/L-proline transport system permease protein P [K02001]
  proV (STMDT2_27151): glycine betaine/l-proline transport ATP-binding protein [K02000; EC 7.6.2.9]
  yehZ (STMDT2_21401): putative periplasmic protein [K05845]
  STMDT2_14201: putative ABC transporter periplasmic binding protein [K05845]
  yehW (STMDT2_21371): putative permease transmembrane component [K05846]
  yehY (STMDT2_21391): putative permease transmembrane component [K05846]
  STMDT2_14191: putative ABC transporter membrane protein [K05846]
  STMDT2_14211: putative ABC transporter membrane protein [K05846]
  yehX (STMDT2_21381): ABC transporter ATP-binding protein [K05847; EC 7.6.2.9]
  STMDT2_14181: putative ABC transporter ATP/GTP-binding protein [K05847; EC 7.6.2.9]
  malE (STMDT2_40801): periplasmic maltose-binding protein [K10108]
  malF (STMDT2_40781): maltose transport inner membrane protein [K10109]
  malG (STMDT2_40771): maltose transport inner membrane protein [K10110]
  malK (STMDT2_40811): maltose/maltodextrin transport ATP-binding protein [K10111; EC 7.5.2.-]
  STMDT2_32021: possible exported protein [K07323]
  STMDT2_32031: possible exported protein [K02067]
  STMDT2_32041: putative membrane protein [K02066]
  STMDT2_32011: possible anti-sigma factor antagonist [K07122]
  STMDT2_32051: possible ABC-transport protein, ATP-binding component [K02065]
  rbsB (STMDT2_37641): D-ribose-binding periplasmic protein [K10439]
  rbsC (STMDT2_37631): high affinity ribose transport protein [K10440]
  rbsA (STMDT2_37621): high affinity ribose transport protein [K10441; EC 7.5.2.7]
  rbsD (STMDT2_37611): high affinity ribose transport protein RbsD [K06726; EC 5.4.99.62]
  mglB (STMDT2_21671): D-galactose-binding periplasmic protein precursor [K10540]
  mglC (STMDT2_21651): galactoside transport system permease protein MglC [K10541]
  mglA (STMDT2_21661): galactoside transport atp-binding protein mgla [K10542; EC 7.5.2.11]
  ugpB (STMDT2_34431): glycerol-3-phosphate-binding periplasmic protein [K05813]
  ugpA (STMDT2_34421): glycerol-3-phosphate transport system permease protein [K05814]
  ugpE (STMDT2_34411): sn-Glycerol-3-phosphate transport system permease protein [K05815]
  ugpC (STMDT2_34401): sn-Glycerol-3-phosphate transport ATP-binding protein [K05816; EC 7.6.2.10]
  pstS (STMDT2_37371): periplasmic phosphate-binding protein [K02040]
  pstC (STMDT2_37361): phosphate transport system permease protein [K02037]
  pstA (STMDT2_37351): phosphate transport system permease protein [K02038]
  pstB (STMDT2_37341): phosphate transport ATP-binding protein [K02036; EC 7.3.2.1]
  argT (STMDT2_23241): lysine-arginine-ornithine-binding periplasmic protein precursor [K10013]
  hisM (STMDT2_23211): histidine transport system permease [K10015]
  hisQ (STMDT2_23221): histidine transport system permease protein [K10016]
  hisP (STMDT2_23201): histidine transport ATP-binding protein [K10017; EC 7.4.2.1]
  hisJ (STMDT2_23231): histidine-binding periplasmic protein [K10014]
  glnH (STMDT2_08061): glutamine-binding periplasmic protein precursor [K10036]
  glnP (STMDT2_08051): glutamine transport system permease protein GlnP [K10037]
  glnQ (STMDT2_08041): glutamine transport ATP-binding protein GlnQ [K10038; EC 7.4.2.1]
  artJ (STMDT2_08621): arginine-binding periplasmic protein 2 precursor [K09996]
  STMDT2_42021: putative arginine-binding periplasmic protein [K09996]
  artI (STMDT2_08651): arginine-binding periplasmic protein 1 precursor [K09997]
  artM (STMDT2_08631): arginine transport system permease protein ArtM [K09998]
  artQ (STMDT2_08641): arginine transport system permease protein ArtQ [K09999]
  artP (STMDT2_08661): arginine transport ATP-binding protein ArtP [K10000; EC 7.4.2.1]
  ybeJ (STMDT2_06561): ABC transporter periplasmic binding protein (glutamate/aspartate?) [K10001]
  gltK (STMDT2_06541): glutamate/aspartate transport system permease protein GltK [K10002]
  gltJ (STMDT2_06551): glutamate/aspartate transport system permease protein GltJ [K10003]
  gltL (STMDT2_06531): glutamate/aspartate transport ATP-binding protein GltL [K10004; EC 7.4.2.1]
  fliY (STMDT2_18781): cystine-binding periplasmic protein (FliY) [K02424]
  yecS (STMDT2_18761): putative ABC transporter membrane protein [K10009]
  STMDT2_18751: putative ABC-transport ATP-binding protein [K10010; EC 7.4.2.1]
  livJ (STMDT2_34521): leu/ile/val/thr-binding protein [K01999]
  livK (STMDT2_34501): leucine-specific binding protein [K01999]
  livH (STMDT2_34491): high-affinity branched-chain amino acid transport system permease protein [K01997]
  livM (STMDT2_34481): high-affinity branched-chain amino acid transport system permease protein [K01998]
  livG (STMDT2_34471): high-affinity branched-chain amino acid transport ATP-binding protein [K01995]
  livF (STMDT2_34461): high-affinity branched-chain amino acid transport ATP-binding protein [K01996]
  sfbA (STMDT2_05061): lipoprotein [K02073]
  yaeC (STMDT2_02471): putative lipoprotein precursor [K02073]
  sfbC (STMDT2_05081): ABC transporter integral membrane protein [K02072]
  yaeE (STMDT2_02481): putative ABC transporter permease protein [K02072]
  sfbB (STMDT2_05071): ABC transporter ATP-binding protein [K02071]
  abc (STMDT2_02491): putative ABC transporter ATP-binding protein [K02071]
  oppA (STMDT2_16701): periplasmic oligopeptide-binding protein precursor (OppA) [K15580]
  mppA (STMDT2_16021): periplasmic murein peptide-binding protein MppA [K15580]
  oppB (STMDT2_16691): oligopeptide transport system permease protein (OppB) [K15581]
  oppC (STMDT2_16681): oligopeptide transport system permease protein (OppC) [K15582]
  oppD (STMDT2_16671): oligopeptide transport ATP-binding protein (OppD) [K15583]
  oppF (STMDT2_16661): oligopeptide transport ATP-binding protein (OppF) [K10823]
  dppA (STMDT2_35161): periplasmic dipeptide transport protein precursor [K12368]
  dppB (STMDT2_35151): dipeptide transport system permease protein DppB [K12369]
  dppC (STMDT2_35141): dipeptide transport system permease protein DppC [K12370]
  dppD (STMDT2_35131): dipeptide transport ATP-binding protein DppD [K12371]
  dppF (STMDT2_35121): dipeptide transport ATP-binding protein DppF [K12372]
  sapA (STMDT2_16151): peptide transport periplasmic protein SapA precursor [K19226]
  sapB (STMDT2_16161): peptide transport system permease protein SapB [K19227]
  sapC (STMDT2_16171): peptide transport system permease protein SapC [K19228]
  sapD (STMDT2_16181): peptide transport system ATP-binding protein SapD [K19229]
  sapF (STMDT2_16191): peptide transport system ATP-binding protein SapF [K19230]
  yliB (STMDT2_08251): putative ABC transporter periplasmic binding protein [K13889]
  yliC (STMDT2_08261): hypothetical ABC transporter permease protein [K13890]
  yliD (STMDT2_08271): hypothetical ABC transporter permease protein [K13891]
  STMDT2_08241: hypothetical ABC transporter ATP-binding protein [K13892]
  yejA (STMDT2_21931): putative transport system periplasmic binding protein [K13893]
  yejB (STMDT2_21941): putative binding-protein-dependent transporter [K13894]
  yejE (STMDT2_21951): putative binding-protein-dependent transporter [K13895]
  yejF (STMDT2_21961): putative ABC-transporter ATP-binding protein [K13896]
  fepB (STMDT2_05851): ferrienterobactin-binding periplasmic protein precursor [K23185]
  fepD (STMDT2_05831): ferric enterobactin transport protein FepD [K23186]
  fepG (STMDT2_05821): ferric enterobactin transport protein FepG [K23187]
  fepC (STMDT2_05811): ferric enterobactin transport ATP-binding protein FepC [K23188; EC 7.2.2.17, 7.2.2.-]
  fhuD (STMDT2_01951): ferrichrome-binding periplasmic protein precursor [K23227]
  fhuB (STMDT2_01961): ferrichrome transport protein FhuB precursor [K23228]
  fhuC (STMDT2_01941): ferrichrome transport ATP-binding protein FhuC [K10829; EC 7.2.2.16]
  btuF (STMDT2_02081): Vitamin B12 transport protein btuF precursor. [K06858]
  btuC (STMDT2_12731): Vitamin B12 transport system permease protein btuC. [K06073]
  btuD (STMDT2_12751): vitamin B12 ABC transport ATP-binding protein [K06074; EC 7.6.2.8]
  yebL (STMDT2_18191): high-affinity zinc uptake system periplasmic binding protein [K09815]
  yebI (STMDT2_18211): high-affinity zinc uptake system membrane protein [K09816]
  znuC (STMDT2_18201): high-affinity zinc uptake system ATP-binding protein [K09817; EC 7.2.2.20]
  sitA (STMDT2_27611): Iron transport protein, periplasmic-binding protein [K11604]
  sitC (STMDT2_27631): Iron transport protein, inner membrane component [K11605]
  sitD (STMDT2_27641): Iron transport protein, inner membrane component [K11606]
  sitB (STMDT2_27621): Iron transport protein, ATP-binding component [K11607]
  cbiN (STMDT2_19951): putative cobalt transport protein CbiN [K02009]
  cbiM (STMDT2_19961): cobalamin biosynthesis protein [K02007]
  cbiQ (STMDT2_19941): putative cobalt transport protein [K02008]
  cbiO (STMDT2_19931): putative cobalt transport ATP-binding protein [K02006]
  STMDT2_29691: putative membrane protein [K16785]
  STMDT2_29701: possible ABC-transport protein, ATP-binding component [K16786; EC 7.-.-.-]
  STMDT2_29711: possible ABC-transport protein, ATP-binding component [K16787; EC 7.-.-.-]
  STMDT2_39401: putative ABC transport protein, solute-binding component [K10555]
  STMDT2_39381: putative ABC transporter permease protein [K10556]
  ydeZ (STMDT2_39391): putative ABC transporter, membrane component [K10557]
  STMDT2_39371: putative ABC transporter ATP-binding protein [K10558]
  STMDT2_07051: unnamed protein product [K09690]
  STMDT2_07061: unnamed protein product [K09691; EC 7.5.2.14]
  STMDT2_11521: ABC transporter integral membrane subunit [K09808]
  STMDT2_11541: ABC transporter integral membrane subunit [K09808]
  STMDT2_11531: ABC transporter ATP-binding subunit [K09810; EC 7.6.2.-]
  STMDT2_22241: unnamed protein product [K02193; EC 7.6.2.5]
  ccmA (STMDT2_36981): cheme exporter protein A [K02193; EC 7.6.2.5]
  STMDT2_43251: putative inner membrane protein [K07091]
  STMDT2_43261: putative inner membrane protein [K11720]
  STMDT2_32111: probable ABC transport protein, ATP-binding component [K06861; EC 7.5.2.5]
  ftsX (STMDT2_34541): cell division protein [K09811]
  ftsE (STMDT2_34551): cell division ATP-binding protein FtsE [K09812]
  msbA (STMDT2_09201): probable transport ATP-binding protein MsbA [K11085; EC 7.5.2.6]
  mdlA (STMDT2_04571): putative ABC transporter ATP-binding membrane protein [K18889]
  mdlB (STMDT2_04581): putative ABC transporter ATP-binding membrane protein [K18890]
  iroC (STMDT2_26801): putative ABC transporter protein [K18895]
  STMDT2_41121: putative type-1 secretion protein [K12541]
  cydC (STMDT2_08931): transport ATP-binding protein CydC [K16012]
  cydD (STMDT2_08941): transport ATP-binding protein CydD [K16013]
  ybjZ (STMDT2_08801): conserved hypothetical ABC transporter [K05685; EC 7.6.2.-]
  yojI (STMDT2_22331): putative ABC transporter ATP-binding protein [K06159]

This pathway is ABC transporters - Salmonella enterica subsp. enterica serovar Typhimurium DT2.
KEGG pathway senr02010
Class: Environmental Information Processing > Membrane transport
